One subsystem of 102611.3 (emmamglass/PATHGENN), a genome-scale metabolic model of Helicobacter pylori J166: 4 reactions and 4 genes.
The model file names no subsystems; reactions are grouped by the subsystem or pathway that their identifiers have in BiGG, VMH, KEGG or MetaCyc, so a group may be only a fragment of its pathway.
Gene identifiers with a prefix, such as heb:U063_1457, appear to be sequence matches in KEGG and can belong to other species.

1. 10-Formyltetrahydrofolate:L-methionyl-tRNA N-formyltransferase, EC 2.1.2.9
   10-Formyltetrahydrofolate + L-Methionyl-tRNA <-> N-Formylmethionyl-tRNA + H+ + Tetrahydrofolate  (cytosol)
   Genes: heb:U063_1457 or exm:U719_10860

2. 5-Formyltetrahydrofolate Cyclo-Ligase, EC 6.3.3.2
   5-Formyltetrahydrofolate + ATP -> 5-10-Methenyltetrahydrofolate + ADP + Phosphate  (cytosol)
   Genes: hpc:HPPC_03855

3. Methenyltetrahydrofolate Cyclohydrolase, EC 3.5.4.9
   H+ + 10-Formyltetrahydrofolate <-> H2O + 5-10-Methenyltetrahydrofolate  (cytosol)
   Genes: hpo:HMPREF4655_21024

4. Methylenetetrahydrofolate Dehydrogenase (Nadp+), EC 1.5.1.5
   NADPH + 5-10-Methenyltetrahydrofolate <-> NADP + 5-10-Methylenetetrahydrofolate  (cytosol)
   Genes: hpo:HMPREF4655_21024

Subsystem: One carbon pool by folate